One subsystem of 1196181.4 (emmamglass/PATHGENN), a genome-scale metabolic model of Listeria monocytogenes serotype 1/2a str. 04-5457: 8 reactions and 25 genes.
The model file names no subsystems; reactions are grouped by the subsystem or pathway that their identifiers have in BiGG, VMH, KEGG or MetaCyc, so a group may be only a fragment of its pathway.
The model names genes by KEGG entries, such as cte:CT1512. These are probably homologs, not this organism's own genes.

reaction | equation | compartment | EC | gene rule | PMID
Hydrogen selenide:NADP+ oxidoreductase | Selenite + 3 NADPH + 4 H+ <=> 3 H2O + 3 NADP + Selenide | cytosol | 1.8.1.-, 1.8.1.9 | cte:CT1512 or rop:ROP_71870 or chg:AXF12_10775 or hcv:FTV88_2844 or tfa:BW733_11380 or mvq:MYVA_2637 or lmo:lmo2478 or git:C6V83_10585 or elm:ELI_0642 | -
Selenide,Water Dikinase | Selenide + H2O + ATP <=> Selenophosphate + Phosphate + AMP + H+ | cytosol | 2.7.9.3 | mbs:MRBBS_2005 | -
methaneselenol:NADP+ oxidoreductase | Methylselenic acid + 2 NADPH + 3 H+ <=> Methaneselenol + 2 H2O + 2 NADP | cytosol | 1.8.1.9 | cte:CT1512 or rop:ROP_71870 or chg:AXF12_10775 or hcv:FTV88_2844 or tfa:BW733_11380 or mvq:MYVA_2637 or lmo:lmo2478 or git:C6V83_10585 or elm:ELI_0642 | -
Selenomethionine methanethiol-lyase (deaminating) | Selenomethionine + H2O <=> Methaneselenol + NH3 + 2-Oxobutyrate | cytosol | 4.4.1.1, 4.4.1.11 | rfr:Rfer_4139 | -
O-phosphorylhomoserine phosphate-lyase (adding selenocysteine) | O-Phosphorylhomoserine + Selenocysteine <=> Phosphate + Selenocystathionine | cytosol | 2.5.1.48 | lmo:lmo1680 | -
Selenocystathionine L-homocysteine-lyase (deaminating) | Selenocystathionine + H2O <=> Selenohomocysteine + NH3 + Pyruvate | cytosol | 4.4.1.8 | lmn:LM5578_1826 or fia:NA23_01565 or lmn:LM5578_2569 | -
5-methyltetrahydropteroyltri-L-glutamate:L-selenohomocysteine Se-methyltransferase | 5-Methyltetrahydropteroyltri-L-glutamate + Selenohomocysteine <=> Tetrahydropteroyltri-L-glutamate + Selenomethionine | cytosol | 2.1.1.13, 2.1.1.14 | lmr:LMR479A_1780 or sagr:SAIL_20510 or daa:AKL17_2636 or lmn:LM5578_0924 | -
ATP:selenate adenylyltransferase | Selenate + ATP <=> PPi + Adenylylselenate | cytosol | 2.7.7.4 | pmob:HG718_01310 or nio:NITINOP_1277 or bsk:BCA52141_I1379 or rpe:RPE_1761 or fer:FNB15_04195 or dvn:HQ394_03370 | -

Genes: mbs:MRBBS_2005, cte:CT1512, rop:ROP_71870, chg:AXF12_10775, hcv:FTV88_2844, tfa:BW733_11380, mvq:MYVA_2637, lmo:lmo2478, git:C6V83_10585, elm:ELI_0642, lmn:LM5578_1826, fia:NA23_01565, lmn:LM5578_2569, rfr:Rfer_4139, lmr:LMR479A_1780, sagr:SAIL_20510, daa:AKL17_2636, lmn:LM5578_0924, lmo:lmo1680, pmob:HG718_01310, nio:NITINOP_1277, bsk:BCA52141_I1379, rpe:RPE_1761, fer:FNB15_04195, dvn:HQ394_03370

Subsystem: Selenocompound metabolism